Acarbose and validamycin biosynthesis - Allobosea sp. 685
KEGG pathway bose00525
Organism: Allobosea sp. 685 (Prokaryotes > Bacteria > Alphaproteobacteria > Allobosea)
Derived from the reference map by orthology, which does not show that the pathway is active here.
Only part of this genome's gene assignments is listed here.
Class: Metabolism > Biosynthesis of other secondary metabolites

## Reactions
* D-Glucose 1-phosphate => dTDP-glucose. dTTP + D-Glucose 1-phosphate <=> Diphosphate + dTDP-glucose (R02328, EC 2.7.7.24). Catalysed by glucose-1-phosphate thymidylyltransferase: rfbA (RMR04_27150).
* dTDP-glucose => dTDP-4-oxo-6-deoxy-D-glucose. dTDP-glucose <=> dTDP-4-oxo-6-deoxy-D-glucose + H2O (R06513, EC 4.2.1.46). Catalysed by dTDP-glucose 4,6-dehydratase: rfbB (RMR04_27135).
